AGORA 1.03 Actinobacillus pleuropneumoniae L20: Glycolysis/gluconeogenesis
Organism: Actinobacillus pleuropneumoniae L20
27 reactions and 28 genes.

1. alcohol dehydrogenase (ethanol), EC 1.1.1.1, 1.1.1.71
   ethanol + NAD+ ⇌ acetaldehyde + H+ + NADH  (cytosol)
   Genes: ((g.1403.peg.566 or g.1403.peg.1258)) or ((g.1403.peg.1258 or g.1403.peg.566))

2. Aldehyde Dehydrogenase (Acetaldehyde, NAD), EC 1.2.1.3, 1.2.1.5
   acetaldehyde + H2O + NAD+ → acetate + 2 H+ + NADH  (cytosol)
   Genes: g.1403.peg.1497

3. Enolase, EC 4.2.1.11
   D-Glycerate 2-phosphate ⇌ H2O + Phosphoenolpyruvate  (cytosol)
   Genes: 416269.5.peg.1054

4. Pyruvate Kinase, EC 2.7.1.40
   ADP + H+ + Phosphoenolpyruvate → ATP + pyruvate  (cytosol)
   Genes: g.1403.peg.1944

5. L-Lactate Dehydrogenase, EC 1.1.1.27
   (S)-lactate + NAD+ ⇌ H+ + NADH + pyruvate  (cytosol)
   Genes: ((g.1403.peg.1291)) or ((g.1403.peg.1291))

6. pyruvate dehydrogenase (lipoamide), EC 1.2.4.1
   H+ + lipoamide + pyruvate → S-Acetyldihydrolipoamide + CO2  (cytosol)

7. pyruvate dehydrogenase (dihydrolipoamide) reversible, EC 2.3.1.12, 2.3.1.168
   S-Acetyldihydrolipoamide + CoA ⇌ Acetyl-CoA + dihydrolipoamide  (cytosol)
   Genes: g.1403.peg.1352

8. pyruvate dehydrogenase (dihydrolipoamide dehydrogenase)
   dihydrolipoamide + NAD+ → H+ + lipoamide + NADH  (cytosol)
   Genes: ((g.1403.peg.1498)) or ((g.1403.peg.1498))

9. fructose-1-phosphate kinase, EC 2.7.1.56
   ATP + D-Fructose 1-phosphate → ADP + D-Fructose 1,6-bisphosphate + H+  (cytosol)
   Genes: 416269.5.peg.329

10. Fructose-Bisphosphate Aldolase, EC 4.1.2.13
   D-Fructose 1,6-bisphosphate ⇌ Dihydroxyacetone phosphate + Glyceraldehyde 3-phosphate  (cytosol)
   Genes: 416269.5.peg.1185

11. Triose-Phosphate Isomerase, EC 5.3.1.1
   Dihydroxyacetone phosphate ⇌ Glyceraldehyde 3-phosphate  (cytosol)
   Genes: 416269.5.peg.1829

12. Glyceraldehyde-3-Phosphate Dehydrogenase, EC 1.2.1.12, 1.2.1.59
   Glyceraldehyde 3-phosphate + NAD+ + phosphate ⇌ 3-Phospho-D-glyceroyl phosphate + H+ + NADH  (cytosol)
   Genes: 416269.5.peg.419

13. Acylphosphatase, EC 3.6.1.7
   3-Phospho-D-glyceroyl phosphate + H2O → 3-Phospho-D-glycerate + H+ + phosphate  (cytosol)
   Genes: g.1403.peg.477

14. Phosphoglycerate Kinase, EC 2.7.2.3
   3-Phospho-D-glycerate + ATP ⇌ 3-Phospho-D-glyceroyl phosphate + ADP  (cytosol)
   Genes: 416269.5.peg.1186

15. Diphosphoglyceromutase, EC 5.4.2.4
   3-Phospho-D-glyceroyl phosphate ⇌ 2,3-bisphosphonato-D-glycerate(5-) + H+  (cytosol)
   Genes: g.1403.peg.1039

16. Phosphoglycerate Mutase, EC 5.4.2.1, 5.4.2.11, 5.4.2.12
   D-Glycerate 2-phosphate ⇌ 3-Phospho-D-glycerate  (cytosol)
   Genes: 416269.5.peg.798

17. Fructose-Bisphosphatase, EC 3.1.3.11
   D-Fructose 1,6-bisphosphate + H2O → D-Fructose 6-phosphate + phosphate  (cytosol)
   Genes: 416269.5.peg.1375 or 416269.5.peg.597

18. beta-D-Glucose 6-phosphate ketol-isomerase, EC 5.3.1.9
   beta-D-glucose 6-phosphate ⇌ D-Fructose 6-phosphate  (cytosol)
   Genes: g.1403.peg.572

19. Phosphofructokinase, EC 2.7.1.11
   ATP + D-Fructose 6-phosphate → ADP + D-Fructose 1,6-bisphosphate + H+  (cytosol)
   Genes: 416269.5.peg.1064

20. Glucose-6-Phosphate Isomerase, EC 5.3.1.9
   D-Glucose 6-phosphate ⇌ D-Fructose 6-phosphate  (cytosol)
   Genes: 416269.5.peg.1076

21. aldose 1-epimerase (glucose), reversible
   beta D-glucose ⇌ D-glucose  (cytosol)
   Genes: g.1403.peg.1899 or g.1403.peg.440

22. Hexokinase (D-Glucose:ATP), EC 2.7.1.1, 2.7.1.2
   ATP + D-glucose → ADP + D-Glucose 6-phosphate + H+  (cytosol)

23. alpha-D-Glucose 6-phosphate ketol-isomerase, EC 5.1.3.15, 5.3.1.9
   D-Glucose 6-phosphate ⇌ beta-D-glucose 6-phosphate  (cytosol)
   Genes: g.1403.peg.572

24. Phosphoglucomutase, EC 5.4.2.2, 5.4.2.5, 5.4.2.8
   D-Glucose 1-phosphate ⇌ D-Glucose 6-phosphate  (cytosol)

25. glucose-1-phosphate adenylyltransferase, EC 2.7.7.27
   ATP + D-Glucose 1-phosphate + H+ → ADP alpha-D-glucoside(2-) + Diphosphate  (cytosol)
   Genes: g.1403.peg.1060

26. Phosphoenolpyruvate Carboxykinase (GTP)
   GTP + Oxaloacetate → CO2 + GDP + Phosphoenolpyruvate  (cytosol)
   Genes: g.1403.peg.1116

27. Phosphofructokinase, EC 2.7.1.11, 2.7.1.144, 2.7.1.56
   ATP + D-Tagatose 6-phosphate → ADP + H+ + D-Tagatose 1,6-biphosphate  (cytosol)
   Genes: ((g.1403.peg.1829)) or ((g.1403.peg.44)) or ((g.1403.peg.52))

Genes: g.1403.peg.477, g.1403.peg.566, g.1403.peg.1258, g.1403.peg.1497, g.1403.peg.1039, 416269.5.peg.1054, 416269.5.peg.1185, 416269.5.peg.1375, 416269.5.peg.597, 416269.5.peg.329, g.1403.peg.572, g.1403.peg.1899, g.1403.peg.440, 416269.5.peg.419, g.1403.peg.1060, g.1403.peg.1291, g.1403.peg.1352, g.1403.peg.1498, g.1403.peg.1116, 416269.5.peg.1064, g.1403.peg.1829, g.1403.peg.44, g.1403.peg.52, 416269.5.peg.1076, 416269.5.peg.1186, 416269.5.peg.798, g.1403.peg.1944, 416269.5.peg.1829